Lysine biosynthesis in an organism or community that the file does not name
Subsystem of SRR9220282.asm1 (Gibbons-Lab/2021_microbiome_course_data), a genome-scale metabolic model of an organism or community that the file does not name. It holds 3 reactions and 4 genes.
The model file names no subsystems; reactions are grouped by the subsystem or pathway that their identifiers have in BiGG, VMH, KEGG or MetaCyc, so a group may be only a fragment of its pathway.

- L-Glutamate + N-Acetyl-L-2-amino-6-oxopimelate <-> 2-Oxoglutarate + N6-Acetyl-LL-2,6-diaminoheptanedioate in the cytosol. E N-acetyl-L,L-diaminopimelate aminotransferase (EC 2.6.1.-), encoded by k141_38_21.
- H2O + N6-Acetyl-LL-2,6-diaminoheptanedioate <-> LL-2,6-Diaminoheptanedioate + Acetate in the cytosol. N-acetyl-L,L-diaminopimelate deacetylase (EC 3.5.1.47), encoded by k141_20_50.
- 2,3-Dihydrodipicolinate + H+ + NADH -> NAD+ + 2,3,4,5-Tetrahydrodipicolinate in the cytosol. Dihydrodipicolinate reductase (NADH) reversible (EC 1.3.1.26), encoded by k141_75_27 or k141_81_17.